One subsystem of Path2Models BMID000000141666, a genome-scale metabolic model of Acetobacter pasteurianus IFO 3283-01-42C: 40 reactions and 54 genes.
The model assigns no subsystems; reactions are grouped by the KEGG pathway of their KEGG reaction, so a group may be only a fragment of its pathway. Arrows are two-way because the pipeline did not curate directions.

1. ATP:L-aspartate 4-phosphotransferase, EC 2.7.2.4
   ATP + L-aspartate(1-) ⇌ 4-phosphonato-L-aspartic acid(2-) + ADP  (intracellular)
   Genes: APA42C_11270 or MetaCyc_GI0T_1129_MONOMER

2. L-Aspartate-4-semialdehyde:NADP+ oxidoreductase (phosphorylating), EC 1.2.1.11
   H(+) + 4-phosphonato-L-aspartic acid(2-) + NADPH ⇌ L-aspartate 4-semialdehyde + NADP(+) + phosphate  (intracellular)
   Genes: APA42C_00300 or MetaCyc_GI0T_30_MONOMER

3. L-Homoserine:NAD+ oxidoreductase, EC 1.1.1.3
   H(+) + NADH(2-) + L-aspartate 4-semialdehyde ⇌ L-homoserine zwitterion + NAD(+)  (intracellular)
   Genes: APA42C_21340

4. L-homoserine:NADP+ oxidoreductase, EC 1.1.1.3
   H(+) + L-aspartate 4-semialdehyde + NADPH ⇌ L-homoserine zwitterion + NADP(+)  (intracellular)
   Genes: APA42C_21340 or MetaCyc_GI0T_2136_MONOMER

5. Acetyl-CoA:L-homoserine O-acetyltransferase, EC 2.3.1.31
   CoA + O-acetyl-L-homoserine zwitterion ⇌ acetyl-CoA(4-) + L-homoserine zwitterion  (intracellular)
   Genes: APA42C_06370 or MetaCyc_GI0T_637_MONOMER

6. acetyl-CoA:L-serine O-acetyltransferase, EC 2.3.1.30
   CoA + O-acetyl-L-serine zwitterion ⇌ acetyl-CoA(4-) + L-serine  (intracellular)
   Genes: APA42C_17720 or MetaCyc_GI0T_1774_MONOMER

7. L-serine hydro-lyase (adding homocysteine; L-cystathionine-forming), EC 4.2.1.22
   H2O + L-cystathionine dizwitterion ⇌ homocysteine zwitterion + L-serine  (intracellular)
   Genes: MetaCyc_GI0T_748_MONOMER or MetaCyc_GI0T_2274_MONOMER

8. O4-succinyl-L-homoserine:hydrogen sulfide S-(3-amino-3-carboxypropyl)transferase, EC 2.5.1.-, 2.5.1.48, 4.2.99.9
   O-succinyl-L-homoserinate(1-) + hydrogen sulfide ⇌ homocysteine zwitterion + succinate(2-)  (intracellular)
   Genes: APA42C_18390 or MetaCyc_GI0T_1841_MONOMER

9. 5-Methyltetrahydrofolate:L-homocysteine S-methyltransferase, EC 2.1.1.13, 2.1.1.14
   L-methionine zwitterion + (6S)-5,6,7,8-tetrahydrofolate ⇌ homocysteine zwitterion + 5-methyltetrahydrofolate(2-)  (intracellular)
   Genes: APA42C_24490 or APA42C_42270 or MetaCyc_GI0T_2455_MONOMER

10. L-cystathionine L-homocysteine-lyase (deaminating; pyruvate-forming), EC 4.4.1.8
   H2O + L-cystathionine dizwitterion ⇌ homocysteine zwitterion + NH4(+) + pyruvate  (intracellular)
   Genes: APA42C_11930 or MetaCyc_GI0T_1195_MONOMER

11. 5-Methyltetrahydropteroyltri-L-glutamate:L-homocysteine S-methyltransferase, EC 2.1.1.14
   homocysteine zwitterion + 5-methyltetrahydropteroyltri-L-glutamate(4-) ⇌ tetrahydropteroyltri-L-glutamate(4-) + L-methionine zwitterion  (intracellular)
   Genes: APA42C_42270 or APA42C_24490 or MetaCyc_GI0T_2926_MONOMER or MetaCyc_GI0T_2455_MONOMER

12. ATP:L-methionine S-adenosyltransferase, EC 2.5.1.6
   H2O + ATP + L-methionine zwitterion ⇌ diphosphate(3-) + S-adenosyl-L-methionine + phosphate  (intracellular)
   Genes: APA42C_02930 or MetaCyc_GI0T_293_MONOMER

13. S-adenosyl-L-methionine carboxy-lyase [(5-deoxy-5-adenosyl)(3-aminopropyl)methylsulfonium-forming], EC 4.1.1.50
   H(+) + S-adenosyl-L-methionine ⇌ CO(2) + S-adenosylmethioninaminium  (intracellular)
   Genes: APA42C_24260 or MetaCyc_GI0T_2430_MONOMER

14. S-adenosylmethioninamine:putrescine 3-aminopropyltransferase, EC 2.5.1.16
   H(+) + spermidine(3+) + 5'-S-methyl-5'-thioadenosine ⇌ putrescine + S-adenosylmethioninaminium  (intracellular)
   Genes: APA42C_24250 or MetaCyc_GI0T_2429_MONOMER

15. S-adenosylmethioninamine:spermidine 3-aminopropyltransferase, EC 2.5.1.16, 2.5.1.22
   H(+) + 5'-S-methyl-5'-thioadenosine + spermine(4+) ⇌ spermidine(3+) + S-adenosylmethioninaminium  (intracellular)
   Genes: APA42C_24250

16. S-Adenosyl-L-methionine:L-homocysteine S-methyltransferase, EC 2.1.1.-, 2.1.1.10
   H(+) + S-adenosyl-L-homocysteine + L-methionine zwitterion ⇌ homocysteine zwitterion + S-adenosyl-L-methionine  (intracellular)
   Genes: APA42C_24490 or APA42C_42270

17. S-Adenosyl-L-methionine:DNA (cytosine-5-)-methyltransferase, EC 2.1.1.37
   H(+) + a DNA 5-methylcytosine + S-adenosyl-L-homocysteine ⇌ DNA-Cytosines + S-adenosyl-L-methionine  (intracellular)
   Genes: MetaCyc_GI0T_3100_MONOMER or MetaCyc_GI0T_3040_MONOMER or MetaCyc_GI0T_2733_MONOMER

18. S-Adenosyl-L-homocysteine hydrolase, EC 3.3.1.1
   S-adenosyl-L-homocysteine + H2O ⇌ homocysteine zwitterion + adenosine  (intracellular)
   Genes: APA42C_07710 or MetaCyc_GI0T_771_MONOMER

19. Trimethylaminoacetate:L-homosysteine S-methyltransferase, EC 2.1.1.5
   homocysteine zwitterion + betaine ⇌ N,N-dimethylglycine zwitterion + L-methionine zwitterion  (intracellular)
   Genes: APA42C_24490 or APA42C_42270

20. S-(5-deoxy-D-ribos-5-yl)-L-homocysteine homocysteine-lyase [(4S)-4,5-dihydroxypentan-2,3-dione-forming], EC 4.4.1.21
   homocysteine zwitterion + (S)-4,5-dihydroxypentane-2,3-dione ⇌ S-(5-deoxy-D-ribos-5-yl)-L-homocysteine zwitterion  (intracellular)

21. S-Adenosyl-L-homocysteine homocysteinylribohydrolase, EC 3.2.2.9
   adenine + S-(5-deoxy-D-ribos-5-yl)-L-homocysteine zwitterion ⇌ S-adenosyl-L-homocysteine + H2O  (intracellular)

22. O-acetyl-L-homoserine:hydrogen sulfide S-(3-amino-3-carboxypropyl)transferase, EC 2.5.1.49, 4.2.99.10, 4.2.99.8
   O-acetyl-L-homoserine zwitterion + hydrogen sulfide ⇌ homocysteine zwitterion + acetate  (intracellular)
   Genes: MetaCyc_GI0T_2455_MONOMER

23. O3-acetyl-L-serine:hydrogen-sulfide 2-amino-2-carboxyethyltransferase, EC 2.5.1.47, 2.5.1.49, 2.5.1.65, 4.2.99.8
   acetate + L-cysteine zwitterion ⇌ O-acetyl-L-serine zwitterion + hydrogen sulfide  (intracellular)
   Genes: APA42C_07480 or APA42C_22700 or MetaCyc_GI0T_748_MONOMER or MetaCyc_GI0T_2274_MONOMER

24. O3-Acetyl-L-serine acetate-lyase (adding hydrogen sulfide), EC 2.5.1.47, 2.5.1.48
   H(+) + S-sulfo-L-cysteine + acetate ⇌ trioxidosulfanidosulfate(1-) + O-acetyl-L-serine zwitterion  (intracellular)
   Genes: MetaCyc_GI0T_748_MONOMER or MetaCyc_GI0T_2274_MONOMER

25. 3-Mercaptopyruvate:cyanide sulfurtransferase, EC 2.8.1.2
   pyruvate + trioxidosulfanidosulfate(1-) ⇌ 3-mercaptopyruvate + HSO(3)(-)  (intracellular)
   Genes: APA42C_03780 or APA42C_11940

26. L-cysteine:2-oxoglutarate aminotransferase, EC 2.6.1.1
   2-oxoglutarate + L-cysteine zwitterion ⇌ 3-mercaptopyruvate + glutamate(1-)  (intracellular)
   Genes: APA42C_19530 or APA42C_19540 or APA42C_20750

27. L-Cysteine:2-oxoglutarate aminotransferase, EC 2.6.1.1, 2.6.1.3
   2-oxoglutarate + L-cysteine zwitterion ⇌ 3-mercaptopyruvate + L-glutamate  (intracellular)
   Genes: APA42C_19530 or APA42C_19540 or APA42C_20750

28. L-cysteate:2-oxoglutarate aminotransferase, EC 2.6.1.1
   2-oxoglutarate + L-cysteate(1-) ⇌ 3-sulfonatopyruvate(2-) + L-glutamate  (intracellular)
   Genes: APA42C_19530 or APA42C_19540 or APA42C_20750 or MetaCyc_GI0T_443_MONOMER or MetaCyc_GI0T_1551_MONOMER or MetaCyc_GI0T_1955_MONOMER or MetaCyc_GI0T_1956_MONOMER or MetaCyc_GI0T_2077_MONOMER

29. 3-sulfino-L-alanine:2-oxoglutarate aminotransferase, EC 2.6.1.-, 2.6.1.1
   2-oxoglutarate + 3-sulfino-L-alanine ⇌ 3-sulfinyl-pyruvate + L-glutamate  (intracellular)
   Genes: APA42C_19530 or APA42C_19540 or APA42C_20750

30. L-Cysteine hydrogen-sulfide-lyase (deaminating; pyruvate-forming), EC 4.1.99.1, 4.4.1.1, 4.4.1.8
   H2O + L-cysteine zwitterion ⇌ H(+) + NH4(+) + pyruvate + hydrogen sulfide  (intracellular)
   Genes: APA42C_11930

31. L-Cystine L-Cysteine-lyase (deaminating), EC 4.4.1.1, 4.4.1.8
   H2O + L-cystine zwitterion ⇌ NH4(+) + pyruvate + 3-disulfanyl-L-alanine zwitterion  (intracellular)
   Genes: APA42C_11930

32. L-cystathionine cysteine-lyase (deaminating; 2-oxobutanoate-forming), EC 4.4.1.1
   H2O + L-cystathionine dizwitterion ⇌ NH4(+) + 2-oxobutanoate + L-cysteine zwitterion  (intracellular)
   Genes: MetaCyc_GI0T_748_MONOMER

33. O-Succinyl-L-homoserine succinate-lyase (adding cysteine), EC 2.5.1.48, 4.2.99.9
   H(+) + succinate(2-) + L-cystathionine dizwitterion ⇌ L-cysteine zwitterion + O-succinyl-L-homoserinate(1-)  (intracellular)
   Genes: MetaCyc_GI0T_1195_MONOMER

34. S-methyl-5-thio-D-ribulose-1-phosphate hydro-lyase, EC 4.2.1.109
   H2O + 5-(methylsulfanyl)-2,3-dioxopentyl phosphate(2-) ⇌ S-methyl-5-thio-D-ribulose 1-phosphate(2-)  (intracellular)
   Genes: APA42C_07340 or MetaCyc_GI0T_734_MONOMER

35. 5-Methylthio-5-deoxy-D-ribose-1-phosphate ketol-isomerase, EC 5.3.1.23
   S-methyl-5-thio-alpha-D-ribose 1-phosphate(2-) ⇌ S-methyl-5-thio-D-ribulose 1-phosphate(2-)  (intracellular)
   Genes: APA42C_22670 or MetaCyc_GI0T_2271_MONOMER

36. S-methyl-5'-thioadenosine:phosphate S-methyl-5-thio-alpha-D-ribosyl-transferase, EC 2.4.2.28
   adenine + S-methyl-5-thio-alpha-D-ribose 1-phosphate(2-) ⇌ 5'-S-methyl-5'-thioadenosine + phosphate  (intracellular)
   Genes: APA42C_08090 or MetaCyc_GI0T_809_MONOMER

37. 2-hydroxy-5-(methylthio)-3-oxopent-1-enyl phosphate phosphohydrolase, EC 3.1.3.77, 3.1.3.87
   H2O + 5-(methylsulfanyl)-2,3-dioxopentyl phosphate(2-) ⇌ H(+) + 1,2-dihydroxy-3-keto-5-methylthiopentene + phosphate  (intracellular)
   Genes: APA42C_07360 or MetaCyc_GI0T_736_MONOMER

38. 1,2-dihydroxy-5-(methylthio)pent-1-en-3-one:oxygen oxidoreductase (formate-forming), EC 1.13.11.54
   H(+) + 4-methylthio-2-oxobutanoate + formate ⇌ dioxygen + 1,2-dihydroxy-3-keto-5-methylthiopentene  (intracellular)
   Genes: APA42C_07350

39. 1,2-dihydroxy-5-(methylthio)pent-1-en-3-one:oxygen oxidoreductase (formate- and CO-forming), EC 1.13.11.53
   H(+) + dioxygen + 1,2-dihydroxy-3-keto-5-methylthiopentene ⇌ H(+) + 3-(methylthio)propionate + carbon monoxide(1+) + formate  (intracellular)
   Genes: APA42C_07350

40. 3-Sulfino-L-alanine 4-carboxy-lyase, EC 4.1.1.12
   H(+) + 3-sulfino-L-alanine ⇌ L-alanine zwitterion + sulfur dioxide  (intracellular)
   Genes: APA42C_04430 or APA42C_15490

Subsystem: Cysteine and methionine metabolism